Sulfur metabolism in Escherichia coli O104 H4 str TY 2482
Subsystem of AGORA2 Escherichia coli O104 H4 str TY 2482, a genome-scale metabolic model of Escherichia coli O104 H4 str TY 2482, version 2.01. It holds 8 reactions and 10 genes.

reaction | equation | compartment | EC | gene rule | PMID
APSRmq: Adenosine phosphosulfate reductase (Menaquinol) | Menaquinol 8 + Phosphoadenosine phosphosulfate → 2 H+ + Menaquinone 8 + adenosine 3,5-bismonophosphate(4-) + Sulfite | cytosol | 1.8.4.8 | 1038844.18.2057_12.peg | -
SULRi: sulfite reductase (NADPH2) | 5 H+ + 3 NADPH + Sulfite → 3 H2O + Hydrogen sulfide + 3 NADP+ | cytosol | 1.8.1.2 | 1038844.18.2058_14.peg or 1038844.18.2059_15.peg | -
THSFST: Thiosulfate Sulfurtransferase | hydrogen cyanide + thiosulfate(2-) ⇌ H+ + Sulfite + thiocyanate | cytosol | 2.8.1.1 | ECTY_RS0114840 | -
SADT2: Sulfate adenyltransferase | ATP + GTP + H2O + sulfate → 5-adenylyl sulfate(2-) + GDP + phosphate + Diphosphate | cytosol | 2.7.7.4 | ECTY_RS0103120 and ECTY_RS0103115 | -
TAUDO: Taurine dioxygenase | 2-Oxoglutarate + O2 + Taurine → Aminoacetaldehyde + CO2 + H+ + Sulfite + Succinate | cytosol | 1.14.11.17 | ECTY_RS0124550 | -
TFMO2: FMN-dependent monooxygenase taurine | Reduced FMN + O2 + Taurine → Aminoacetaldehyde + FMN + H2O + H+ + Sulfite | cytosol | - | ECTY_RS0109460 | -
PAAMOR: AMP,sulfite:thioredoxin-disulfide oxidoreductase(adenosine-5-phosphosulfate-forming) | H2O + Phosphoadenosine phosphosulfate + Reduced thioredoxin → AMP + 2 H+ + phosphate + Sulfite + Oxidized thioredoxin | cytosol | 1.8.4.10 | ECTY_RS0103175 and unknown gene | -
TRDRr: Thioredoxin reductase (EC 1.8.1.9) | H+ + NADPH + Oxidized thioredoxin ⇌ NADP+ + Reduced thioredoxin | cytosol | 1.8.1.9 | ECTY_RS0109220 | -